Gut microbiome atlas model msp_0093: Reactions with no subsystem (part 1 of 3)
Organism: [Clostridium] sp. CAG:62 (metagenomic species pangenome msp_0093)
596 reactions.

reaction | equation | compartment | EC | gene rule | PMID
Raffinose:raffinose alpha-D-galactosyltransferase | 2 Melitose <-> Sucrose + 1F-alpha-D-Galactosylraffinose | cytosol | 2.4.1.166 | - | -
Triphosphate phosphohydrolase | Phosphate + PPi -> H2O + Triphosphate | cytosol | 3.6.1.25, 3.6.1.1 | - | -
ATP:polyphosphate phosphotransferase | ADP + H+ + Triphosphate -> ATP + PPi | cytosol | 2.7.4.1 | - | -
adenylate kinase (Inorganic triphosphate) | AMP + H+ + Triphosphate <-> ADP + PPi | cytosol | 2.7.4.3 | - | -
S-Adenosyl-L-homocysteine aminohydrolase | NH3 + S-Inosyl-L-homocysteine -> H2O + S-Adenosyl-homocysteine + H+ | cytosol | 3.5.4.28 | - | -
S-Adenosyl-L-methionine:uroporphyrin-III C-methyltransferase | 2 S-Adenosyl-L-methionine + 2 H+ + Uroporphyrin III <-> 2 S-Adenosyl-homocysteine + Sirohydrochlorin | cytosol | 2.1.1.107 | - | -
S-adenosyl-L-methionine:cobalt-factor-II C20-methyltransferase | S-Adenosyl-L-methionine + Cobalt-precorrin 2 <-> S-Adenosyl-homocysteine + H+ + Cobalt-precorrin 3 | cytosol | 2.1.1.151 | - | -
precorrin-6Y C5,15-methyltransferase (decarboxylating) | 2 S-Adenosyl-L-methionine + Cobalt-precorrin 6B <-> CO2 + 2 S-Adenosyl-homocysteine + H+ + Cobalt-precorrin 8 | cytosol | 2.1.1.132 | - | -
uroporphyrinogen methyltransferase | 2 S-Adenosyl-L-methionine + UroporphyrinogenIII <-> 2 S-Adenosyl-homocysteine + 4 H+ + Sirohydrochlorin | cytosol | 2.1.1.107 | - | -
sirohydrochlorin ferrochelatase | Fe2+ + Sirohydrochlorin <-> 2 H+ + Siroheme | cytosol | - | - | -
Biomass_Bacteria | 54.613 H2O + 59.98 ATP + 0.001787 NAD + 4.5e-05 NADH + 0.000335 NADPH + 0.000112 NADP + 0.000168 CoA + 0.01128 NH3 + 0.000223 FAD + 0.000223 Pyridoxal phosphate + 0.000223 S-Adenosyl-L-methionine + 0.000279 Acetyl-CoA + 0.2557 L-Glutamate + 0.000223 Heme + 0.003008 Mn2+ + 0.5953 Glycine + 0.003008 Zn2+ + 0.4991 L-Alanine + 0.2091 GTP + 0.3334 L-Lysine + 0.2342 L-Aspartate + 0.000223 GSH + 0.00376 Sulfate + 0.2874 L-Arginine + 0.1298 CTP + 0.2557 L-Glutamine + 0.2097 L-Serine + 0.000223 TPP + 0.003008 Cu2+ + 0.1493 L-Methionine + 0.1401 UTP + 0.004512 Ca2+ + 0.05523 L-Tryptophan + 0.18 L-Phenylalanine + 0.134 L-Tyrosine + 3.1e-05 Malonyl-CoA + 9.8e-05 Succinyl-CoA + 0.08899 L-Cysteine + 0.000223 Tetrahydrofolate + 0.004512 Cl- + 0.4378 L-Leucine + 0.02481 dATP + 0.03327 Putrescine + 0.0921 L-Histidine + 0.000223 5-10-Methylenetetrahydrofolate + 0.2148 L-Proline + 0.2342 L-Asparagine + 0.003008 Co2+ + 0.4119 L-Valine + 0.2465 L-Threonine + 0.000223 10-Formyltetrahydrofolate + 0.000223 Chorismate + 0.000223 Riboflavin + 0.02561 dGTP + 0.007519 Mg + 0.006744 Spermidine + 0.2823 L-Isoleucine + 0.000223 5-Methyltetrahydrofolate + 0.02561 dCTP + 0.02481 TTP + 0.000223 Siroheme + 5.5e-05 Bactoprenyl diphosphate + 0.006767 Fe2+ + 0.006767 fe3 + 0.001345 two linked disacharide tripeptide murein units (uncrosslinked, middle of chain) + 0.000605 two disacharide linked murein units, tripeptide crosslinked tetrapeptide (A2pm->D-ala) (middle of chain) + 0.005381 two linked disacharide tetrapeptide murein units (uncrosslinked, middle of chain) + 0.005448 two disacharide linked murein units, tetrapeptide corsslinked tetrapeptide (A2pm->D-ala) (middle of chain) + 0.000673 three disacharide linked murein units (tetrapeptide crosslinked tetrapeptide (A2pm->D-ala) & tetrapeptide corsslinked tetrapeptide (A2pm->D-ala)) (middle of chain) -> 59.81 ADP + 58.8062 Phosphate + 0.7498 PPi + 59.81 H+ + Biomass | cytosol | - | - | -
D-Mannose-6-phosphate ketol-isomerase | D-mannose-6-phosphate <-> D-fructose-6-phosphate | cytosol | 5.3.1.8 | - | -
Pyrophosphate:D-fructose-6-phosphate 1-phosphotransferase | PPi + D-fructose-6-phosphate -> Phosphate + H+ + D-fructose-1,6-bisphosphate | cytosol | 2.7.1.90 | - | -
CTP:D-fructose-6-phosphate 1-phosphotransferase | CTP + D-fructose-6-phosphate -> CDP + D-fructose-1,6-bisphosphate | cytosol | 2.7.1.11 | - | -
CTP:pyruvate O2-phosphotransferase | Phosphoenolpyruvate + CDP -> Pyruvate + CTP | cytosol | 2.7.1.40 | - | -
Cystathionine L-homocysteine-lyase (deaminating) | H2O + Cystathionine <-> NH3 + Pyruvate + Homocysteine | cytosol | 4.4.1.8 | - | -
pyruvate:[dihydrolipoyllysine-residue | Pyruvate + H+ + Lipoamide -> CO2 + S-Acetyldihydrolipoamide | cytosol | 1.2.4.1 | - | -
2-Acetolactate pyruvate-lyase (carboxylating) | TPP + ALCTT <-> Pyruvate + 2-Hydroxyethyl-ThPP | cytosol | 2.2.1.6 | - | -
rxn05938 | CoA + Pyruvate + Oxidizedferredoxin -> CO2 + Acetyl-CoA + H+ + Reducedferredoxin | cytosol | 1.2.7.1 | - | -
Acetyl-CoA:maltose O-acetyltransferase | Acetyl-CoA + Maltose -> CoA + Acetyl-maltose | cytosol | 2.3.1.79 | - | -
Acetyl-CoA:kanamycin-B N6'-acetyltransferase | Acetyl-CoA + Bekanamycin -> CoA + H+ + N6'-Acetylkanamycin-B | cytosol | 2.3.1.82 | - | -
dTDP-4-acetamido-4,6-dideoxy-D-glucose:2-oxoglutarate | CoA + 2-Oxoglutarate + H+ + dTDP-4-acetamido-4,6-dideoxy-D-glucose <-> Acetyl-CoA + L-Glutamate + dTDP-4-oxo-6-deoxy-D-glucose | cytosol | 2.6.1.33 | - | -
Acetyl-CoA:chloramphenicol O3-acetyltransferase | Acetyl-CoA + Chloramphenicol -> CoA + Chloramphenicol 3-acetate | cytosol | 2.3.1.28 | - | -
KAS8 | 14 NADPH + Acetyl-CoA + 20 H+ + 7 Malonyl-CoA -> 6 H2O + 14 NADP + 8 CoA + 7 CO2 + Palmitate | cytosol | 2.3.1.41 | - | -
2-acyl-glycerophospho-ethanolamine acyltransferase (n-C16:0) | ATP + H+ + Palmitate + 2-Acyl-sn-glycero-3-phosphoethanolamine (n-C16:0) -> PPi + AMP + phosphatidylethanolamine dihexadecanoyl | cytosol | 2.3.1.40 | - | -
Phosphatidylserine decarboxylase (n-C16:0) | 2 H+ + phosphatidylserine dihexadecanoyl <-> CO2 + phosphatidylethanolamine dihexadecanoyl | cytosol | 4.1.1.65 | - | -
2-acyl-glycerophospho-glycerol acyltransferase (n-C16:0) | ATP + H+ + Palmitate + 2-Acyl-sn-glycero-3-phosphoglycerol hexadecanoyl -> PPi + AMP + Phosphatidylglycerol dihexadecanoyl | cytosol | 2.3.1.40 | - | -
acyl-[acyl-carrier-protein] synthetase  (n-C16:0) | ATP + H+ + Palmitate + ACP <-> PPi + AMP + Palmitoyl-ACP | cytosol | 6.2.1.20 | - | -
3-oxoacyl-[acyl-carrier-protein] synthase (n-C18:0) | H+ + Malonyl-acyl-carrierprotein- + Palmitoyl-ACP -> CO2 + ACP + 3-Oxooctadecanoyl-[acyl-carrier protein] | cytosol | 2.3.1.41 | - | -
tetradecanoyl-ACP:[acyl-carrier-protein] transferase | CoA + Myristoyl-ACP <-> Myristoyl-CoA + ACP | cytosol | 2.3.1.1 | - | -
G3POA_BS | Glycerol-3-phosphate + 0.1 Palmitoyl-CoA + 0.03 strcoa + 0.03 Myristoyl-CoA + 0.07 fa11coa + 0.17 fa12coa + 0.01 fa1coa + 0.2 fa3coa + 0.34 fa4coa + 0.05 fa6coa <-> CoA + 0.01 1ag3p_BS | cytosol | 2.3.1.15 | - | -
glycerol-3-phosphate O-acyltransferase | Glycerol-3-phosphate + 0.1 Palmitoyl-CoA + 0.03 strcoa + 0.03 Myristoyl-CoA + 0.07 Iso-C17:0 CoA + 0.17 Anteiso-C17:0 CoA + 0.01 Iso-C14:0 CoA + 0.2 Iso-C15:0 CoA + 0.34 Anteiso-C15:0 CoA + 0.05 Iso-C16:0 CoA <-> CoA + 0.01 1ag3p_BS | cytosol | 2.3.1.15 | - | -
myristoyl-glycerol-3-phosphate O-acyltransferase | Glycerol-3-phosphate + Myristoyl-CoA -> CoA + 1-tetradecanoyl-sn-glycerol 3-phosphate | cytosol | 2.3.1.15 | - | -
1-tetradecanoyl-sn-glycerol 3-phosphate O-acyltransferase (n-C14:0) | Myristoyl-ACP + 1-tetradecanoyl-sn-glycerol 3-phosphate -> ACP + 1,2-ditetradecanoyl-sn-glycerol 3-phosphate | cytosol | 2.3.1.51 | - | -
acyl-[acyl-carrier-protein] synthetase (n-C14:0) | ATP + H+ + Myristic acid + ACP <-> PPi + AMP + Myristoyl-ACP | cytosol | 6.2.1.20 | - | -
glycerol-3-phosphate acyltransferase (C14:0) | Glycerol-3-phosphate + Myristoyl-ACP -> ACP + 1-tetradecanoyl-sn-glycerol 3-phosphate | cytosol | 2.3.1.15 | - | -
acyl-[acyl-carrier-protein] synthetase  (n-C14:1) | ATP + H+ + ACP + tetradecenoate <-> PPi + AMP + Tetradecenoyl-ACP | cytosol | 6.2.1.20 | - | -
3-oxoacyl-[acyl-carrier-protein] synthase (n-C16:1) | H+ + Malonyl-acyl-carrierprotein- + Tetradecenoyl-ACP -> CO2 + ACP + 3-oxo-cis-palm-9-eoyl-[acyl-carrier protein] | cytosol | 2.3.1.41 | - | -
acyl-[acyl-carrier-protein] synthetase  (n-C16:1) | ATP + H+ + ACP + hexadecenoate <-> PPi + AMP + Hexadecenoyl-ACP | cytosol | 6.2.1.20 | - | -
3-oxoacyl-[acyl-carrier-protein] synthase (n-C18:1) | H+ + Malonyl-acyl-carrierprotein- + Hexadecenoyl-ACP -> CO2 + ACP + 3-oxo-cis-vacc-11-enoyl-[acyl-carrier protein] | cytosol | 2.3.1.41 | - | -
acyl-[acyl-carrier-protein] synthetase  (n-C18:1) | ATP + H+ + ACP + octadecenoate -> PPi + AMP + Octadecenoyl-ACP | cytosol | 6.2.1.20 | - | -
1-octadec-7-enoyl-sn-glycerol 3-phosphate O-acyltransferase (n-C18:1) | Octadecenoyl-ACP + 1-octadec-11-enoyl-sn-glycerol 3-phosphate <-> ACP + 1,2-dioctadec-11-enoyl-sn-glycerol 3-phosphate | cytosol | 2.3.1.51 | - | -
acyl-[acyl-carrier-protein] synthetase  (n-C12:0) | ATP + H+ + ddca + ACP <-> PPi + AMP + Dodecanoyl-ACP | cytosol | 6.2.1.20 | - | -
1-tetradecanoyl-sn-glycerol 3-phosphate O-acyltransferase (n-C12:0) | Dodecanoyl-ACP + 1-dodecanoyl-sn-glycerol 3-phosphate -> ACP + 1,2-didodecanoyl-sn-glycerol 3-phosphate | cytosol | 2.3.1.51 | - | -
acyl-[acyl-carrier-protein] synthetase  (n-C8:0) | ATP + H+ + octanoate + ACP <-> PPi + AMP + Octanoyl-ACP | cytosol | 6.2.1.20 | - | -
1-tetradec-7-enoyl-sn-glycerol 3-phosphate O-acyltransferase (n-C14:1) | Tetradecenoyl-ACP + 1-tetradec-7-enoyl-sn-glycerol 3-phosphate <-> ACP + 1,2-ditetradec-7-enoyl-sn-glycerol 3-phosphate | cytosol | 2.3.1.51 | - | -
glycerol-3-phosphate acyltransferase (C14:1) | Glycerol-3-phosphate + Tetradecenoyl-ACP <-> ACP + 1-tetradec-7-enoyl-sn-glycerol 3-phosphate | cytosol | 2.3.1.15 | - | -
glycerol-3-phosphate acyltransferase (C18:1) | Glycerol-3-phosphate + Octadecenoyl-ACP <-> ACP + 1-octadec-11-enoyl-sn-glycerol 3-phosphate | cytosol | 2.3.1.15 | - | -
b-ketoacyl synthetase (Iso-C13:0) | 6 NADPH + 9 H+ + 3 Malonyl-acyl-carrierprotein- + Iso-C7:0 ACP <-> 3 H2O + 6 NADP + 3 CO2 + 3 ACP + Iso-C13:0 ACP | cytosol | 2.3.1.41 | - | -
b-ketoacyl synthetase (Iso-C14:0) | 8 NADPH + 12 H+ + 4 Malonyl-acyl-carrierprotein- + Iso-C6:0 ACP <-> 4 H2O + 8 NADP + 4 CO2 + 4 ACP + Iso-C14:0 ACP | cytosol | 2.3.1.41 | - | -
b-ketoacyl synthetase (Iso-C15:0) | 8 NADPH + 12 H+ + 4 Malonyl-acyl-carrierprotein- + Iso-C7:0 ACP <-> 4 H2O + 8 NADP + 4 CO2 + 4 ACP + iso-C15:0 ACP | cytosol | 2.3.1.41 | - | -
b-ketoacyl synthetase (C15:0) | 10 NADPH + 15 H+ + 5 Malonyl-acyl-carrierprotein- + Fatty Acid (n-C5:0 ACP) <-> 5 H2O + 10 NADP + 5 CO2 + 5 ACP + pentadecanoyl-ACP (n-C15:0ACP) | cytosol | 2.3.1.41 | - | -
b-ketoacyl synthetase (Iso-C16:0) | 10 NADPH + 15 H+ + 5 Malonyl-acyl-carrierprotein- + Iso-C6:0 ACP <-> 5 H2O + 10 NADP + 5 CO2 + 5 ACP + Iso-C16:0 ACP | cytosol | 2.3.1.41 | - | -
b-ketoacyl synthetase (Iso-C17:0) | 10 NADPH + 15 H+ + 5 Malonyl-acyl-carrierprotein- + Iso-C7:0 ACP <-> 5 H2O + 10 NADP + 5 CO2 + 5 ACP + Iso-C17:0 ACP | cytosol | 2.3.1.41 | - | -
b-ketoacyl synthetase (C17:0) | 12 NADPH + 18 H+ + 6 Malonyl-acyl-carrierprotein- + Fatty Acid (n-C5:0 ACP) <-> 6 H2O + 12 NADP + 6 CO2 + 6 ACP + heptadecanoyl-ACP (n-C17:0ACP) | cytosol | 2.3.1.41 | - | -
Lysophospholipase L1 (2-acylglycerophosphotidate, n-C18:1) (periplasm) | H2O + 1-octadec-11-enoyl-sn-glycerol 3-phosphate -> H+ + Glycerol-3-phosphate + octadecenoate | cytosol | 3.1.1.5 | - | -
glycerol-3-phosphate acyltransferase (C12:0) | Glycerol-3-phosphate + Dodecanoyl-ACP -> ACP + 1-dodecanoyl-sn-glycerol 3-phosphate | cytosol | 2.3.1.15 | - | -
Lysophospholipase L1 (2-acylglycerophosphotidate, n-C12:0) (periplasm) | H2O + 1-dodecanoyl-sn-glycerol 3-phosphate -> H+ + Glycerol-3-phosphate + ddca | cytosol | 3.1.1.5 | - | -
glycerol-3-phosphate acyltransferase (C16:0) | Glycerol-3-phosphate + Palmitoyl-ACP -> ACP + 1-hexadecanoyl-sn-glycerol 3-phosphate | cytosol | 2.3.1.15 | - | -
1-hexadecanoyl-sn-glycerol 3-phosphate O-acyltransferase (n-C16:0) | Palmitoyl-ACP + 1-hexadecanoyl-sn-glycerol 3-phosphate -> ACP + 1,2-dihexadecanoyl-sn-glycerol 3-phosphate | cytosol | 2.3.1.51 | - | -
CDP-diacylglycerol synthetase (n-C16:0) | CTP + 1,2-dihexadecanoyl-sn-glycerol 3-phosphate <-> PPi + CDP-1,2-dihexadecanoylglycerol | cytosol | 2.7.7.41 | - | -
Phosphatidylglycerol synthase (n-C16:0) | Glycerol-3-phosphate + CDP-1,2-dihexadecanoylglycerol -> CMP + Phosphatidylglycerophosphate dihexadecanoyl | cytosol | 2.7.8.5 | - | -
phosphatidylglycerol phosphate phosphatase (n-C16:0) | H2O + Phosphatidylglycerophosphate dihexadecanoyl -> Phosphate + H+ + Phosphatidylglycerol dihexadecanoyl | cytosol | 3.1.3.27 | - | -
Phosphatidylserine syntase (n-C16:0) | L-Serine + CDP-1,2-dihexadecanoylglycerol -> CMP + H+ + phosphatidylserine dihexadecanoyl | cytosol | 2.7.8.8 | - | -
Phosphatidate phosphatase (n-C16:0) | H2O + 1,2-dihexadecanoyl-sn-glycerol 3-phosphate -> Phosphate + H+ + 1,2-Diacyl-sn-glycerol dihexadecanoyl | cytosol | 3.1.3.4 | - | -
diacylglycerol kinase (n-C16:0) | ATP + 1,2-Diacyl-sn-glycerol dihexadecanoyl -> ADP + 1,2-dihexadecanoyl-sn-glycerol 3-phosphate | cytosol | 2.7.1.107 | - | -
Lysophospholipase L1 (2-acylglycerophosphotidate, n-C16:0) (periplasm) | H2O + 1-hexadecanoyl-sn-glycerol 3-phosphate -> H+ + Glycerol-3-phosphate + Palmitate | cytosol | 3.1.1.5 | - | -
glycerol-3-phosphate acyltransferase (C16:1) | Glycerol-3-phosphate + Hexadecenoyl-ACP -> ACP + 1-hexadec-9-enoyl-sn-glycerol 3-phosphate | cytosol | 2.3.1.15 | - | -
1-hexadec-7-enoyl-sn-glycerol 3-phosphate O-acyltransferase (n-C16:1) | Hexadecenoyl-ACP + 1-hexadec-9-enoyl-sn-glycerol 3-phosphate -> ACP + 1,2-dihexadec-9-enoyl-sn-glycerol 3-phosphate | cytosol | 2.3.1.51 | - | -
CDP-diacylglycerol synthetase (n-C16:1) | CTP + 1,2-dihexadec-9-enoyl-sn-glycerol 3-phosphate <-> PPi + CDP-1,2-dihexadec-9-enoylglycerol | cytosol | 2.7.7.41 | - | -
Phosphatidylglycerol synthase (n-C16:1) | Glycerol-3-phosphate + CDP-1,2-dihexadec-9-enoylglycerol <-> CMP + Phosphatidylglycerophosphate dihexadec-9-enoyl | cytosol | 2.7.8.5 | - | -
phosphatidylglycerol phosphate phosphatase (n-C16:1) | H2O + Phosphatidylglycerophosphate dihexadec-9-enoyl -> Phosphate + H+ + Phosphatidylglycerol dihexadec-9-enoyl | cytosol | 3.1.3.27 | - | -
Phosphatidylserine syntase (n-C16:1) | L-Serine + CDP-1,2-dihexadec-9-enoylglycerol -> CMP + H+ + phosphatidylserine dihexadec-9-enoyl | cytosol | 2.7.8.8 | - | -
Phosphatidylserine decarboxylase (n-C16:1) | 2 H+ + phosphatidylserine dihexadec-9-enoyl <-> CO2 + phosphatidylethanolamine dihexadec-9enoyl | cytosol | 4.1.1.65 | - | -
Phosphatidate phosphatase (n-C16:1) | H2O + 1,2-dihexadec-9-enoyl-sn-glycerol 3-phosphate -> Phosphate + H+ + 1,2-Diacyl-sn-glycerol dihexadec-9-enoyl | cytosol | 3.1.3.4 | - | -
diacylglycerol kinase (n-C16:1) | ATP + 1,2-Diacyl-sn-glycerol dihexadec-9-enoyl -> ADP + 1,2-dihexadec-9-enoyl-sn-glycerol 3-phosphate | cytosol | 2.7.1.107 | - | -
Lysophospholipase L1 (2-acylglycerophosphotidate, n-C16:1) (periplasm) | H2O + 1-hexadec-9-enoyl-sn-glycerol 3-phosphate -> H+ + Glycerol-3-phosphate + hexadecenoate | cytosol | 3.1.1.5 | - | -
glycerol-3-phosphate acyltransferase (C18:0) | Glycerol-3-phosphate + Octadecanoyl-ACP -> ACP + 1-octadecanoyl-sn-glycerol 3-phosphate | cytosol | 2.3.1.15 | - | -
1-octadecanoyl-sn-glycerol 3-phosphate O-acyltransferase (n-C18:0) | Octadecanoyl-ACP + 1-octadecanoyl-sn-glycerol 3-phosphate -> ACP + 1,2-dioctadecanoyl-sn-glycerol 3-phosphate | cytosol | 2.3.1.51 | - | -
CDP-diacylglycerol synthetase (n-C18:0) | CTP + 1,2-dioctadecanoyl-sn-glycerol 3-phosphate <-> PPi + CDP-1,2-dioctadecanoylglycerol | cytosol | 2.7.7.41 | - | -
Phosphatidylglycerol synthase (n-C18:0) | Glycerol-3-phosphate + CDP-1,2-dioctadecanoylglycerol <-> CMP + Phosphatidylglycerophosphate dioctadecanoyl | cytosol | 2.7.8.5 | - | -
phosphatidylglycerol phosphate phosphatase (n-C18:0) | H2O + Phosphatidylglycerophosphate dioctadecanoyl -> Phosphate + H+ + Phosphatidylglycerol dioctadecanoyl | cytosol | 3.1.3.27 | - | -
Phosphatidylserine syntase (n-C18:0) | L-Serine + CDP-1,2-dioctadecanoylglycerol -> CMP + H+ + phosphatidylserine dioctadecanoyl | cytosol | 2.7.8.8 | - | -
Phosphatidylserine decarboxylase (n-C18:0) | 2 H+ + phosphatidylserine dioctadecanoyl <-> CO2 + phosphatidylethanolamine dioctadecanoyl | cytosol | 4.1.1.65 | - | -
Phosphatidate phosphatase (n-C18:0) | H2O + 1,2-dioctadecanoyl-sn-glycerol 3-phosphate -> Phosphate + H+ + 1,2-Diacyl-sn-glycerol dioctadecanoyl | cytosol | 3.1.3.4 | - | -
diacylglycerol kinase (n-C18:0) | ATP + 1,2-Diacyl-sn-glycerol dioctadecanoyl -> ADP + 1,2-dioctadecanoyl-sn-glycerol 3-phosphate | cytosol | 2.7.1.107 | - | -
Lysophospholipase L1 (2-acylglycerophosphotidate, n-C18:0) (periplasm) | H2O + 1-octadecanoyl-sn-glycerol 3-phosphate -> H+ + Glycerol-3-phosphate + ocdca | cytosol | 3.1.1.5 | - | -
Phosphatidylglycerol synthase (n-C12:0) | Glycerol-3-phosphate + CDP-1,2-didodecanoylglycerol <-> CMP + Phosphatidylglycerophosphate didodecanoyl | cytosol | 2.7.8.5 | - | -
phosphatidylglycerol phosphate phosphatase (n-C14:0) | H2O + Phosphatidylglycerophosphate didodecanoyl -> Phosphate + H+ + Phosphatidylglycerol didodecanoyl | cytosol | 3.1.3.27 | - | -
Phosphatidylglycerol synthase (n-C14:0) | Glycerol-3-phosphate + CDP-1,2-ditetradecanoylglycerol <-> CMP + Phosphatidylglycerophosphate ditetradecanoyl | cytosol | 2.7.8.5 | - | -
phosphatidylglycerol phosphate phosphatase (n-C14:0) | H2O + Phosphatidylglycerophosphate ditetradecanoyl -> Phosphate + H+ + Phosphatidylglycerol ditetradecanoyl | cytosol | 3.1.3.27 | - | -
Phosphatidylglycerol synthase (n-C14:1) | Glycerol-3-phosphate + CDP-1,2-ditetradec-7-enoylglycerol <-> CMP + Phosphatidylglycerophosphate ditetradec-7-enoyl | cytosol | 2.7.8.5 | - | -
phosphatidylglycerol phosphate phosphatase (n-C14:1) | H2O + Phosphatidylglycerophosphate ditetradec-7-enoyl -> Phosphate + H+ + Phosphatidylglycerol ditetradec-7-enoyl | cytosol | 3.1.3.27 | - | -
Phosphatidylglycerol synthase (n-C18:1) | Glycerol-3-phosphate + CDP-1,2-dioctadec-11-enoylglycerol <-> CMP + Phosphatidylglycerophosphate dioctadec-11-enoyl | cytosol | 2.7.8.5 | - | -
phosphatidylglycerol phosphate phosphatase (n-C18:1) | H2O + Phosphatidylglycerophosphate dioctadec-11-enoyl -> Phosphate + H+ + Phosphatidylglycerol dioctadec-11-enoyl | cytosol | 3.1.3.27 | - | -
palmitoyl-glycerol-3-phosphate O-acyltransferase | Glycerol-3-phosphate + Palmitoyl-CoA -> CoA + 1-hexadecanoyl-sn-glycerol 3-phosphate | cytosol | 2.3.1.15 | - | -
palmitoyl-1-acylglycerol-3-phosphate O-acyltransferase | Palmitoyl-CoA + 1-hexadecanoyl-sn-glycerol 3-phosphate -> CoA + 1,2-dihexadecanoyl-sn-glycerol 3-phosphate | cytosol | 2.3.1.51 | - | -
isoheptadecanoyl-glycerol-3-phosphate O-acyltransferase | Glycerol-3-phosphate + fa11coa -> CoA + 1-isoheptadecanoyl-sn-glycerol 3-phosphate | cytosol | 2.3.1.15 | - | -
isoheptadecanoyl-1-acylglycerol-3-phosphate O-acyltransferase | fa11coa + 1-isoheptadecanoyl-sn-glycerol 3-phosphate -> CoA + 1,2-diisoheptadecanoyl-sn-glycerol 3-phosphate | cytosol | 2.3.1.51 | - | -
isoheptadecanoyl-phosphatidate cytidylyltransferase | CTP + 1,2-diisoheptadecanoyl-sn-glycerol 3-phosphate <-> PPi + CDP-1,2-diisoheptadecanoylglycerol | cytosol | 2.7.7.41 | - | -
isoheptadecanoyl-CDPdiacylglycerol-serine O-phosphatidyltransferase | L-Serine + CDP-1,2-diisoheptadecanoylglycerol -> CMP + H+ + Diisoheptadecanoylphosphatidylserine | cytosol | 2.7.8.8 | - | -
isoheptadecanoyl-CDPdiacylglycerol:sn-glycerol-3-phosphate 3-phosphatidyltransferase | Glycerol-3-phosphate + CDP-1,2-diisoheptadecanoylglycerol -> CMP + Diisoheptadecanoylphosphatidylglycerophosphate | cytosol | 2.7.8.5 | - | -
isoheptadecanoyl-Phosphatidylglycerophosphate phosphohydrolase | H2O + Diisoheptadecanoylphosphatidylglycerophosphate -> Phosphate + H+ + Diisoheptadecanoylphosphatidylglycerol | cytosol | 3.1.3.27 | - | -
isoheptadecanoyl-phosphatidic acid phosphatase | H2O + 1,2-diisoheptadecanoyl-sn-glycerol 3-phosphate -> Phosphate + H+ + 1,2-Diisoheptadecanoyl-sn-glycerol | cytosol | 3.1.3.4 | - | -
isoheptadecanoyl-Diacylglycerol kinase | ATP + 1,2-Diisoheptadecanoyl-sn-glycerol -> ADP + 1,2-diisoheptadecanoyl-sn-glycerol 3-phosphate | cytosol | 2.7.1.107 | - | -
anteisoheptadecanoyl-glycerol-3-phosphate O-acyltransferase | Glycerol-3-phosphate + fa12coa -> CoA + 1-anteisoheptadecanoyl-sn-glycerol 3-phosphate | cytosol | 2.3.1.15 | - | -
anteisoheptadecanoyl-1-acylglycerol-3-phosphate O-acyltransferase | fa12coa + 1-anteisoheptadecanoyl-sn-glycerol 3-phosphate -> CoA + 1,2-dianteisoheptadecanoyl-sn-glycerol 3-phosphate | cytosol | 2.3.1.51 | - | -
anteisoheptadecanoyl-phosphatidate cytidylyltransferase | CTP + 1,2-dianteisoheptadecanoyl-sn-glycerol 3-phosphate <-> PPi + CDP-1,2-dianteisoheptadecanoylglycerol | cytosol | 2.7.7.41 | - | -
anteisoheptadecanoyl-CDPdiacylglycerol-serine O-phosphatidyltransferase | L-Serine + CDP-1,2-dianteisoheptadecanoylglycerol -> CMP + H+ + Dianteisoheptadecanoylphosphatidylserine | cytosol | 2.7.8.8 | - | -
anteisoheptadecanoyl-CDPdiacylglycerol:sn-glycerol-3-phosphate 3-phosphatidyltransferase | Glycerol-3-phosphate + CDP-1,2-dianteisoheptadecanoylglycerol -> CMP + Dianteisoheptadecanoylphosphatidylglycerophosphate | cytosol | 2.7.8.5 | - | -
anteisoheptadecanoyl-Phosphatidylglycerophosphate phosphohydrolase | H2O + Dianteisoheptadecanoylphosphatidylglycerophosphate -> Phosphate + H+ + Dianteisoheptadecanoylphosphatidylglycerol | cytosol | 3.1.3.27 | - | -
anteisoheptadecanoyl-phosphatidic acid phosphatase | H2O + 1,2-dianteisoheptadecanoyl-sn-glycerol 3-phosphate -> Phosphate + H+ + 1,2-Dianteisoheptadecanoyl-sn-glycerol | cytosol | 3.1.3.4 | - | -
anteisoheptadecanoyl-Diacylglycerol kinase | ATP + 1,2-Dianteisoheptadecanoyl-sn-glycerol -> ADP + 1,2-dianteisoheptadecanoyl-sn-glycerol 3-phosphate | cytosol | 2.7.1.107 | - | -
isotetradecanoyl-glycerol-3-phosphate O-acyltransferase | Glycerol-3-phosphate + fa1coa -> CoA + 1-isotetradecanoyl-sn-glycerol 3-phosphate | cytosol | 2.3.1.15 | - | -
isotetradecanoyl-1-acylglycerol-3-phosphate O-acyltransferase | fa1coa + 1-isotetradecanoyl-sn-glycerol 3-phosphate -> CoA + 1,2-diisotetradecanoyl-sn-glycerol 3-phosphate | cytosol | 2.3.1.51 | - | -
isotetradecanoyl-phosphatidate cytidylyltransferase | CTP + 1,2-diisotetradecanoyl-sn-glycerol 3-phosphate <-> PPi + CDP-1,2-diisotetradecanoylglycerol | cytosol | 2.7.7.41 | - | -
isotetradecanoyl-CDPdiacylglycerol-serine O-phosphatidyltransferase | L-Serine + CDP-1,2-diisotetradecanoylglycerol -> CMP + H+ + Diisotetradecanoylphosphatidylserine | cytosol | 2.7.8.8 | - | -
isotetradecanoyl-CDPdiacylglycerol:sn-glycerol-3-phosphate 3-phosphatidyltransferase | Glycerol-3-phosphate + CDP-1,2-diisotetradecanoylglycerol -> CMP + Diisotetradecanoylphosphatidylglycerophosphate | cytosol | 2.7.8.5 | - | -
isotetradecanoyl-Phosphatidylglycerophosphate phosphohydrolase | H2O + Diisotetradecanoylphosphatidylglycerophosphate -> Phosphate + H+ + Diisotetradecanoylphosphatidylglycerol | cytosol | 3.1.3.27 | - | -
isotetradecanoyl-phosphatidic acid phosphatase | H2O + 1,2-diisotetradecanoyl-sn-glycerol 3-phosphate -> Phosphate + H+ + 1,2-Diisotetradecanoyl-sn-glycerol | cytosol | 3.1.3.4 | - | -
isotetradecanoyl-Diacylglycerol kinase | ATP + 1,2-Diisotetradecanoyl-sn-glycerol -> ADP + 1,2-diisotetradecanoyl-sn-glycerol 3-phosphate | cytosol | 2.7.1.107 | - | -
isopentadecanoyl-glycerol-3-phosphate O-acyltransferase | Glycerol-3-phosphate + fa3coa -> CoA + 1-isopentadecanoyl-sn-glycerol 3-phosphate | cytosol | 2.3.1.15 | - | -
isopentadecanoyl-1-acylglycerol-3-phosphate O-acyltransferase | fa3coa + 1-isopentadecanoyl-sn-glycerol 3-phosphate -> CoA + 1,2-diisopentadecanoyl-sn-glycerol 3-phosphate | cytosol | 2.3.1.51 | - | -
isopentadecanoyl-phosphatidate cytidylyltransferase | CTP + 1,2-diisopentadecanoyl-sn-glycerol 3-phosphate <-> PPi + CDP-1,2-diisopentadecanoylglycerol | cytosol | 2.7.7.41 | - | -
isopentadecanoyl-CDPdiacylglycerol-serine O-phosphatidyltransferase | L-Serine + CDP-1,2-diisopentadecanoylglycerol -> CMP + H+ + Diisopentadecanoylphosphatidylserine | cytosol | 2.7.8.8 | - | -
isopentadecanoyl-CDPdiacylglycerol:sn-glycerol-3-phosphate 3-phosphatidyltransferase | Glycerol-3-phosphate + CDP-1,2-diisopentadecanoylglycerol -> CMP + Diisopentadecanoylphosphatidylglycerophosphate | cytosol | 2.7.8.5 | - | -
isopentadecanoyl-Phosphatidylglycerophosphate phosphohydrolase | H2O + Diisopentadecanoylphosphatidylglycerophosphate -> Phosphate + H+ + Diisopentadecanoylphosphatidylglycerol | cytosol | 3.1.3.27 | - | -
isopentadecanoyl-phosphatidic acid phosphatase | H2O + 1,2-diisopentadecanoyl-sn-glycerol 3-phosphate -> Phosphate + H+ + 1,2-Diisopentadecanoyl-sn-glycerol | cytosol | 3.1.3.4 | - | -
isopentadecanoyl-Diacylglycerol kinase | ATP + 1,2-Diisopentadecanoyl-sn-glycerol -> ADP + 1,2-diisopentadecanoyl-sn-glycerol 3-phosphate | cytosol | 2.7.1.107 | - | -
anteisopentadecanoyl-glycerol-3-phosphate O-acyltransferase | Glycerol-3-phosphate + fa4coa -> CoA + 1-anteisopentadecanoyl-sn-glycerol 3-phosphate | cytosol | 2.3.1.15 | - | -
anteisopentadecanoyl-1-acylglycerol-3-phosphate O-acyltransferase | fa4coa + 1-anteisopentadecanoyl-sn-glycerol 3-phosphate -> CoA + 1,2-dianteisopentadecanoyl-sn-glycerol 3-phosphate | cytosol | 2.3.1.51 | - | -
anteisopentadecanoyl-phosphatidate cytidylyltransferase | CTP + 1,2-dianteisopentadecanoyl-sn-glycerol 3-phosphate <-> PPi + CDP-1,2-dianteisopentadecanoylglycerol | cytosol | 2.7.7.41 | - | -
anteisopentadecanoyl-CDPdiacylglycerol-serine O-phosphatidyltransferase | L-Serine + CDP-1,2-dianteisopentadecanoylglycerol -> CMP + H+ + Dianteisopentadecanoylphosphatidylserine | cytosol | 2.7.8.8 | - | -
anteisopentadecanoyl-CDPdiacylglycerol:sn-glycerol-3-phosphate 3-phosphatidyltransferase | Glycerol-3-phosphate + CDP-1,2-dianteisopentadecanoylglycerol -> CMP + Dianteisopentadecanoylphosphatidylglycerophosphate | cytosol | 2.7.8.5 | - | -
anteisopentadecanoyl-Phosphatidylglycerophosphate phosphohydrolase | H2O + Dianteisopentadecanoylphosphatidylglycerophosphate -> Phosphate + H+ + Dianteisopentadecanoylphosphatidylglycerol | cytosol | 3.1.3.27 | - | -
anteisopentadecanoyl-phosphatidic acid phosphatase | H2O + 1,2-dianteisopentadecanoyl-sn-glycerol 3-phosphate -> Phosphate + H+ + 1,2-Dianteisopentadecanoyl-sn-glycerol | cytosol | 3.1.3.4 | - | -
anteisopentadecanoyl-Diacylglycerol kinase | ATP + 1,2-Dianteisopentadecanoyl-sn-glycerol -> ADP + 1,2-dianteisopentadecanoyl-sn-glycerol 3-phosphate | cytosol | 2.7.1.107 | - | -
isohexadecanoyl-glycerol-3-phosphate O-acyltransferase | Glycerol-3-phosphate + fa6coa -> CoA + 1-isohexadecanoyl-sn-glycerol 3-phosphate | cytosol | 2.3.1.15 | - | -
isohexadecanoyl-1-acylglycerol-3-phosphate O-acyltransferase | fa6coa + 1-isohexadecanoyl-sn-glycerol 3-phosphate -> CoA + 1,2-diisohexadecanoyl-sn-glycerol 3-phosphate | cytosol | 2.3.1.51 | - | -
isohexadecanoyl-phosphatidate cytidylyltransferase | CTP + 1,2-diisohexadecanoyl-sn-glycerol 3-phosphate <-> PPi + CDP-1,2-diisohexadecanoylglycerol | cytosol | 2.7.7.41 | - | -
isohexadecanoyl-CDPdiacylglycerol-serine O-phosphatidyltransferase | L-Serine + CDP-1,2-diisohexadecanoylglycerol -> CMP + H+ + Diisohexadecanoylphosphatidylserine | cytosol | 2.7.8.8 | - | -
isohexadecanoyl-CDPdiacylglycerol:sn-glycerol-3-phosphate 3-phosphatidyltransferase | Glycerol-3-phosphate + CDP-1,2-diisohexadecanoylglycerol -> CMP + Diisohexadecanoylphosphatidylglycerophosphate | cytosol | 2.7.8.5 | - | -
isohexadecanoyl-Phosphatidylglycerophosphate phosphohydrolase | H2O + Diisohexadecanoylphosphatidylglycerophosphate -> Phosphate + H+ + Diisohexadecanoylphosphatidylglycerol | cytosol | 3.1.3.27 | - | -
isohexadecanoyl-phosphatidic acid phosphatase | H2O + 1,2-diisohexadecanoyl-sn-glycerol 3-phosphate -> Phosphate + H+ + 1,2-Diisohexadecanoyl-sn-glycerol | cytosol | 3.1.3.4 | - | -
isohexadecanoyl-Diacylglycerol kinase | ATP + 1,2-Diisohexadecanoyl-sn-glycerol -> ADP + 1,2-diisohexadecanoyl-sn-glycerol 3-phosphate | cytosol | 2.7.1.107 | - | -
2-acyl-glycerophospho-ethanolamine acyltransferase (n-C18:0) | ATP + H+ + ocdca + 2-Acyl-sn-glycero-3-phosphoethanolamine (n-C18:0) -> PPi + AMP + phosphatidylethanolamine dioctadecanoyl | cytosol | 2.3.1.40 | - | -
2-acyl-glycerophospho-glycerol acyltransferase (n-C18:0) | ATP + H+ + ocdca + 2-Acyl-sn-glycero-3-phosphoglycerol octadecanoyl -> PPi + AMP + Phosphatidylglycerol dioctadecanoyl | cytosol | 2.3.1.40 | - | -
fatty-acid-CoA ligase (octadecanoate transport via vectoral Co-A coupling) | ATP + CoA + H+ + ocdca -> PPi + AMP + strcoa | cytosol | 6.2.1.3 | - | -
stearoyl-1-acylglycerol-3-phosphate O-acyltransferase | strcoa + 1-octadecanoyl-sn-glycerol 3-phosphate -> CoA + 1,2-dioctadecanoyl-sn-glycerol 3-phosphate | cytosol | 2.3.1.51 | - | -
2-acyl-glycerophospho-ethanolamine acyltransferase (n-C16:1) | ATP + H+ + hexadecenoate + 2-Acyl-sn-glycero-3-phosphoethanolamine hexadec-9-enoyl -> PPi + AMP + phosphatidylethanolamine dihexadec-9enoyl | cytosol | 2.3.1.40 | - | -
2-acyl-glycerophospho-glycerol acyltransferase (n-C16:1) | ATP + H+ + hexadecenoate + 2-Acyl-sn-glycero-3-phosphoglycerol hexadec-9-enoyl -> PPi + AMP + Phosphatidylglycerol dihexadec-9-enoyl | cytosol | 2.3.1.40 | - | -
fatty-acid-CoA ligase (hexadecenoate transport via vectoral Co-A coupling) | ATP + CoA + H+ + hexadecenoate -> PPi + AMP + Hexadecenoyl-CoA | cytosol | 6.2.1.3 | - | -
2-acyl-glycerophospho-ethanolamine acyltransferase (n-C12:0) | ATP + H+ + ddca + 2-Acyl-sn-glycero-3-phosphoethanolamine dodecanoyl -> PPi + AMP + phosphatidylethanolamine didodecanoyl | cytosol | 2.3.1.40 | - | -
Phosphatidylserine decarboxylase (n-C12:0) | 2 H+ + phosphatidylserine didodecanoyl <-> CO2 + phosphatidylethanolamine didodecanoyl | cytosol | 4.1.1.65 | - | -
2-acyl-glycerophospho-glycerol acyltransferase (n-C12:0) | ATP + H+ + ddca + 2-Acyl-sn-glycero-3-phosphoglycerol dodecanoyl -> PPi + AMP + Phosphatidylglycerol didodecanoyl | cytosol | 2.3.1.40 | - | -
fatty-acid-CoA ligase (dodecanoate transport via vectoral Co-A coupling) | ATP + CoA + H+ + ddca -> PPi + AMP + Lauroyl-CoA | cytosol | 6.2.1.3 | - | -
2-acyl-glycerophospho-ethanolamine acyltransferase (n-C18:1) | ATP + H+ + octadecenoate + 2-Acyl-sn-glycero-3-phosphoethanolamine octadec-11-enoyl -> PPi + AMP + phosphatidylethanolamine dioctadec-11-enoyl | cytosol | 2.3.1.40 | - | -
Phosphatidylserine decarboxylase (n-C18:1) | 2 H+ + phosphatidylserine dioctadec-11-enoyl <-> CO2 + phosphatidylethanolamine dioctadec-11-enoyl | cytosol | 4.1.1.65 | - | -
2-acyl-glycerophospho-glycerol acyltransferase (n-C18:1) | ATP + H+ + octadecenoate + 2-Acyl-sn-glycero-3-phosphoglycerol octadec-11-enoyl -> PPi + AMP + Phosphatidylglycerol dioctadec-11-enoyl | cytosol | 2.3.1.40 | - | -
fatty-acid-CoA ligase (octadecenoate transport via vectoral Co-A coupling) | ATP + CoA + H+ + octadecenoate -> PPi + AMP + Octadecenoyl-CoA | cytosol | 6.2.1.3 | - | -
Lysophospholipase L1 (2-acylglycerophosphotidate, n-C14:1) (periplasm) | H2O + 1-tetradec-7-enoyl-sn-glycerol 3-phosphate -> H+ + Glycerol-3-phosphate + tetradecenoate | cytosol | 3.1.1.5 | - | -
2-acyl-glycerophospho-ethanolamine acyltransferase (n-C14:1) | ATP + H+ + tetradecenoate + 2-Acyl-sn-glycero-3-phosphoethanolamine tetradec-7-enoyl -> PPi + AMP + phosphatidylethanolamine ditetradec-7-enoyl | cytosol | 2.3.1.40 | - | -
Phosphatidylserine decarboxylase (n-C14:1) | 2 H+ + phosphatidylserine ditetradec-7-enoyl <-> CO2 + phosphatidylethanolamine ditetradec-7-enoyl | cytosol | 4.1.1.65 | - | -
2-acyl-glycerophospho-glycerol acyltransferase (n-C14:1) | ATP + H+ + tetradecenoate + 2-Acyl-sn-glycero-3-phosphoglycerol tetradec-7-enoyl -> PPi + AMP + Phosphatidylglycerol ditetradec-7-enoyl | cytosol | 2.3.1.40 | - | -
fatty-acid-CoA ligase (tetradecenoate transport via vectoral Co-A coupling) | ATP + CoA + H+ + tetradecenoate -> PPi + AMP + Tetradecenoyl-CoA | cytosol | 6.2.1.3 | - | -
CDP-diacylglycerol synthetase (n-C14:1) | CTP + 1,2-ditetradec-7-enoyl-sn-glycerol 3-phosphate <-> PPi + CDP-1,2-ditetradec-7-enoylglycerol | cytosol | 2.7.7.41 | - | -
Phosphatidylserine syntase (n-C14:1) | L-Serine + CDP-1,2-ditetradec-7-enoylglycerol -> CMP + H+ + phosphatidylserine ditetradec-7-enoyl | cytosol | 2.7.8.8 | - | -
Phosphatidate phosphatase (n-C14:1) | H2O + 1,2-ditetradec-7-enoyl-sn-glycerol 3-phosphate -> Phosphate + H+ + 1,2-Diacyl-sn-glycerol ditetradec-7-enoyl | cytosol | 3.1.3.4 | - | -
diacylglycerol kinase (n-C14:1) | ATP + 1,2-Diacyl-sn-glycerol ditetradec-7-enoyl -> ADP + 1,2-ditetradec-7-enoyl-sn-glycerol 3-phosphate | cytosol | 2.7.1.107 | - | -
CDP-diacylglycerol synthetase (n-C12:0) | CTP + 1,2-didodecanoyl-sn-glycerol 3-phosphate <-> PPi + CDP-1,2-didodecanoylglycerol | cytosol | 2.7.7.41 | - | -
Phosphatidylserine syntase (n-C12:0) | L-Serine + CDP-1,2-didodecanoylglycerol -> CMP + H+ + phosphatidylserine didodecanoyl | cytosol | 2.7.8.8 | - | -
Phosphatidate phosphatase (n-C12:0) | H2O + 1,2-didodecanoyl-sn-glycerol 3-phosphate -> Phosphate + H+ + 1,2-Diacyl-sn-glycerol didodecanoyl | cytosol | 3.1.3.4 | - | -
diacylglycerol kinase (n-C12:0) | ATP + 1,2-Diacyl-sn-glycerol didodecanoyl -> ADP + 1,2-didodecanoyl-sn-glycerol 3-phosphate | cytosol | 2.7.1.107 | - | -
CDP-diacylglycerol synthetase (n-C18:1) | CTP + 1,2-dioctadec-11-enoyl-sn-glycerol 3-phosphate <-> PPi + CDP-1,2-dioctadec-11-enoylglycerol | cytosol | 2.7.7.41 | - | -